One subsystem of bin_019 (David-Lee86/min-com-choc), a genome-scale metabolic model of an organism or community that the file does not name: 3 reactions and 7 genes.

reaction | equation | compartment | EC | gene rule | PMID
5,6-Dihydrouracil:NADP+ oxidoreductase | uracil + NADPH + H+ => 5,6-dihydrouracil + NADP+ | cytosol | - | - | -
5,6-Dihydrouracil amidohydrolase | H2O + 5,6-dihydrouracil => H+ + 3-ureidopropanoate | cytosol | - | bin_019_contig25_69960_71279_- | -
N-Carbamoyl-beta-alanine amidohydrolase | 3-ureidopropanoate + H2O + 2 H+ => β-alanine + ammonium + CO2 | cytosol | - | (bin_019_contig26_134468_135727_-) or (bin_019_contig15_134640_135899_+) or (bin_019_contig20_301384_301536_-) or (bin_019_contig31_280137_281369_+) or (bin_019_contig20_301533_302585_-) or (bin_019_contig20_89395_90330_-) | -

Subsystem: uracil degradation I (reductive)